GCF_001423925 (apachecolab/GEM-Generation-Pipeline): Secondary transporters
Organism: an organism or community that the file does not name
7 reactions and 4 genes.
The model file names no subsystems; reactions are grouped by the subsystem or pathway that their identifiers have in BiGG, VMH, KEGG or MetaCyc, so a group may be only a fragment of its pathway.

- 4-aminobenzoate-glutamate [extracellular space] + H+ [extracellular space] => 4-aminobenzoate-glutamate [cytosol] + H+ [cytosol]. ABG4t2, encoded by WP_055969638.1.
- Cellobiose [extracellular space] + H+ [extracellular space] => Cellobiose [cytosol] + H+ [cytosol]. CELBt2, encoded by WP_023467232.1.
- Beta D-Galactose [extracellular space] + H+ [extracellular space] => Beta D-Galactose [cytosol] + H+ [cytosol]. GALt2_3, encoded by WP_023467232.1.
- Alpha D-glucose [extracellular space] + H+ [extracellular space] => Alpha D-glucose [cytosol] + H+ [cytosol]. GLCAt2, encoded by WP_023467232.1.
- H+ [extracellular space] + D-Sorbitol [extracellular space] => H+ [cytosol] + D-Sorbitol [cytosol]. D sorbitol transport in via proton symport, encoded by WP_023467232.1.
- L-Aspartate [extracellular space] + Sodium [extracellular space] => L-Aspartate [cytosol] + Sodium [cytosol]. Major Facilitator(MFS) TCDB:2.A.18.6.3, encoded by WP_055966926.1.
- Sodium [extracellular space] + Phosphate [extracellular space] => Sodium [cytosol] + Phosphate [cytosol]. Major Facilitator(MFS) TCDB:2.A.1.14.6, encoded by WP_055966890.1.